Cardiolipin Biosynthesis CL(22:5(7Z,10Z,13Z,16Z,19Z)/20:3(11Z,14Z,17Z)/22:6(4Z,7Z,10Z,13Z,16Z,19Z)/22:6(4Z,7Z,10Z,13Z,16Z,19Z)) (SMP0334968)

Organism: Mus musculus
Category: Metabolite Pathway / Metabolic

Description:
Cardiolipin (CL) is an important component of the inner mitochondrial membrane where it constitutes about 20% of the total lipid composition. It is essential for the optimal function of numerous enzymes that are involved in mitochondrial energy metabolism (Wikipedia). Cardiolipin biosynthesis occurs mainly in the mitochondria, but there also exists an alternative synthesis route for CDP-diacylglycerol that takes place in the endoplasmic reticulum. This second route may supplement this pathway. All membrane-localized enzymes are coloured dark green in the image. First, dihydroxyacetone phosphate (or glycerone phosphate) from glycolysis is used by the cytosolic enzyme glycerol-3-phosphate dehydrogenase [NAD(+)] to synthesize sn-glycerol 3-phosphate. Second, the mitochondrial outer membrane enzyme glycerol-3-phosphate acyltransferase esterifies an acyl-group to the sn-1 position of sn-glycerol 3-phosphate to form 1-acyl-sn-glycerol 3-phosphate (lysophosphatidic acid or LPA). Third, the enzyme 1-acyl-sn-glycerol-3-phosphate acyltransferase converts LPA into phosphatidic acid (PA or 1,2-diacyl-sn-glycerol 3-phosphate) by esterifying an acyl-group to the sn-2 position of the glycerol backbone. PA is then transferred to the inner mitochondrial membrane to continue cardiolipin synthesis. Fourth, magnesium-dependent phosphatidate cytidylyltransferase catalyzes the conversion of PA into CDP-diacylglycerol. Fifth, CDP-diacylglycerol--glycerol-3-phosphate 3-phosphatidyltransferase synthesizes phosphatidylglycerophosphate (PGP). Sixth, phosphatidylglycerophosphatase and protein-tyrosine phosphatase dephosphorylates PGP to form phosphatidylglycerol (PG). Last, cardiolipin synthase catalyzes the synthesis of cardiolipin by transferring a phosphatidyl group from a second CDP-diacylglycerol to PG. It requires a divalent metal cation cofactor.

Reactions among these elements:
1. Dihydroxyacetone phosphate + NADH => Glycerol 3-phosphate + NAD; catalysed by Glycerol-3-phosphate dehydrogenase [NAD(+)], cytoplasmic (Gpd1)
2. Clupanodonoyl-CoA + Glycerol 3-phosphate => Coenzyme A + LysoPA(22:5(7Z,10Z,13Z,16Z,19Z)/0:0); catalysed by Glycerol-3-phosphate acyltransferase (Gpam)

Proteins:
Glycerol-3-phosphate dehydrogenase [NAD(+)], cytoplasmic (Gpd1, P13707); Glycerol-3-phosphate dehydrogenase [NAD(+)], cytoplasmic (Gpd1, Q5DTS5); 1-Acyl-sn-glycerol-3-phosphate acyltransferase epsilon (Agpat5, Q9D1E8); 1-acyl-sn-glycerol-3-phosphate acyltransferase epsilon (Agpat5, Q8CGN6); Phosphatidate cytidylyltransferase 2 (Cds2, Q99L43); Phosphatidate cytidylyltransferase 2 (Cds2, Q6NSU1); CDP-diacylglycerol--glycerol-3-phosphate 3-phosphatidyltransferase, mitochondrial (Pgs1, Q8BHF7); CDP-diacylglycerol--glycerol-3-phosphate 3-phosphatidyltransferase, mitochondrial (Pgs1, Q8R4R7); Phosphatidylglycerophosphatase and protein-tyrosine phosphatase 1 (Ptpmt1, Q66GT5); Phosphatidylglycerophosphatase and protein-tyrosine phosphatase 1 (Ptpmt1, Q9D622); Glycerol-3-phosphate acyltransferase; Cardiolipin synthase

Genes in the diagram:
Gpam, Crls1

Metabolites:
CDP-DG(22:6(4Z,7Z,10Z,13Z,16Z,19Z)/22:6(4Z,7Z,10Z,13Z,16Z,19Z)); Clupanodonoyl-CoA; Coenzyme A; Cytidine monophosphate; Cytidine triphosphate; Dihydroxyacetone phosphate; Eicosatrienoyl-CoA; Glycerol 3-phosphate; Hydrogen Ion; LysoPA(22:5(7Z,10Z,13Z,16Z,19Z)/0:0); NAD; NADH; PG(16:0/16:0); Phosphate; Pyrophosphate; Water

References:
PMID 3027100, PMID 3755721, PMID 3015943, PMID 1721057, PMID 16682971, PMID 16141072